One subsystem of SRR9205927.asm1 (Gibbons-Lab/2021_microbiome_course_data), a genome-scale metabolic model of an organism or community that the file does not name: 9 reactions and 8 genes.
The model file names no subsystems; reactions are grouped by the subsystem or pathway that their identifiers have in BiGG, VMH, KEGG or MetaCyc, so a group may be only a fragment of its pathway.

1. Methylcrotonoyl-CoA carboxylase, EC 6.4.1.4
   3-Methylbut-2-enoyl-CoA + ATP + Bicarbonate => 3-Methylglutaconyl-CoA + ADP + H+ + Phosphate  (cytosol)
   Genes: k141_84_25 or (k141_84_23 and k141_84_25)
   KEGG R04138; MetaNetX MNXR101411

2. Methylglutaconyl-CoA hydratase, EC 4.2.1.18
   3-Methylglutaconyl-CoA + H2O <=> Hydroxymethylglutaryl CoA  (cytosol)
   MetaNetX MNXR101513

3. 2-oxoisovalerate dehydrogenase (acylating; 4-methyl-2-oxopentaoate), EC 1.2.1.25
   4-Methyl-2-oxopentanoate + Coenzyme A + Nicotinamide adenine dinucleotide <=> CO2 + Isovaleryl-CoA + Nicotinamide adenine dinucleotide - reduced  (cytosol)
   Genes: (k141_105_31 and k141_25_29) or (k141_25_29 and k141_25_30) or (k141_25_29 and k141_56_72) or (k141_105_31 and k141_25_29 and k141_25_30) or (k141_25_29 and k141_25_30 and k141_56_72)
   Rhea 25177, 25178; KEGG R01651; MetaNetX MNXR102172

4. 2-oxoisovalerate dehydrogenase (acylating; 3-methyl-2-oxobutanoate), EC 1.2.1.25
   3-Methyl-2-oxobutanoate + Coenzyme A + Nicotinamide adenine dinucleotide => CO2 + Isobutyryl-CoA + Nicotinamide adenine dinucleotide - reduced  (cytosol)
   Genes: (k141_105_31 and k141_25_29) or (k141_25_29 and k141_25_30) or (k141_25_29 and k141_56_72) or (k141_105_31 and k141_25_29 and k141_25_30) or (k141_25_29 and k141_25_30 and k141_56_72)
   Rhea 13997, 13998; KEGG R01210; MetaNetX MNXR102173

5. 2-oxoisovalerate dehydrogenase (acylating; 3-methyl-2-oxopentanoate), EC 1.2.1.25
   (S)-3-Methyl-2-oxopentanoate + Coenzyme A + Nicotinamide adenine dinucleotide => 2-Methylbutanoyl-CoA + CO2 + Nicotinamide adenine dinucleotide - reduced  (cytosol)
   Genes: (k141_105_31 and k141_25_29) or (k141_25_29 and k141_25_30) or (k141_25_29 and k141_56_72) or (k141_105_31 and k141_25_29 and k141_25_30) or (k141_25_29 and k141_25_30 and k141_56_72)
   Rhea 30907, 30908; MetaNetX MNXR102174

6. 2-oxoisovalerate dehydrogenase (acylating; 3-methyl-2-oxopentanoate), EC 1.3.99.3
   2-Methylbutanoyl-CoA + Flavin adenine dinucleotide oxidized => Trans-2-Methylbut-2-enoyl-CoA + Flavin adenine dinucleotide reduced  (cytosol)
   Rhea 43780, 43781; MetaNetX MNXR95306

7. 2 Methylprop 2 enoyl CoA  2 Methylbut 2 enoyl CoA, EC 4.2.1.17
   Trans-2-Methylbut-2-enoyl-CoA + H2O => (S)-3-Hydroxy-2-methylbutyryl-CoA  (cytosol)
   Genes: k141_102_22
   Rhea 31119, 31120; KEGG R04204; MetaNetX MNXR97894

8. 3 hydroxyacyl CoA dehydrogenase  2 Methylacetoacetyl CoA, EC 1.1.1.178, 1.1.1.35
   (S)-3-Hydroxy-2-methylbutyryl-CoA + Nicotinamide adenine dinucleotide <=> 2-Methyl-3-acetoacetyl-CoA + H+ + Nicotinamide adenine dinucleotide - reduced  (cytosol)
   Genes: k141_19_93
   Rhea 13281, 13282; KEGG R04203; MetaNetX MNXR100550

9. 2-Methylacetyl-CoA thiolase, EC 2.3.1.16, 2.3.1.9
   2-Methyl-3-acetoacetyl-CoA + Coenzyme A => Acetyl-CoA + Propanoyl-CoA  (cytosol)
   Rhea 30719, 30720; KEGG R00927; MetaNetX MNXR95195

Genes: k141_102_22, k141_19_93, k141_84_25, k141_84_23, k141_105_31, k141_25_29, k141_25_30, k141_56_72

Subsystem: Valine, leucine and isoleucine degradation